KBase model GCF_000016285.1: Propanoate metabolism
Organism: Allorhizobium ampelinum S4
5 reactions and 4 genes.
The model file names no subsystems; reactions are grouped by the subsystem or pathway that their identifiers have in BiGG, VMH, KEGG or MetaCyc, so a group may be only a fragment of its pathway.

reaction | equation | compartment | EC | gene rule | PMID
2-Methyl-3-oxopropanoate:NAD+ oxidoreductase (CoA-propanoylating) | NAD + CoA + 3-Oxo-2-methylpropanoate ⇌ NADH + CO2 + Propionyl-CoA | cytosol | 1.2.1.27 | AVI_RS03350 | -
Propanoate:CoA ligase (ADP-forming) | ATP + CoA + Propionate ⇌ ADP + Phosphate + Propionyl-CoA | cytosol | 6.2.1.13 | AVI_RS17325 and AVI_RS15745 | -
glycerone-phosphate phosphate-lyase (methylglyoxal-forming) | Glycerone-phosphate → Phosphate + 2-Oxopropanal | cytosol | 4.2.3.3 | AVI_RS01005 | -
ATP:propanoate adenylyltransferase | PPi + Propionyladenylate → ATP + Propionate | cytosol | 6.2.1.1, 6.2.1.17 | AVI_RS17325 and AVI_RS15745 | -
Propionyladenylate:CoA propionyltransferase | CoA + Propionyladenylate → AMP + H+ + Propionyl-CoA | cytosol | 6.2.1.1, 6.2.1.17 | AVI_RS17325 and AVI_RS15745 | -

Genes: AVI_RS03350, AVI_RS01005, AVI_RS17325, AVI_RS15745